# Histidine metabolism - Enterobacter sp. JJBC
KEGG pathway entj00340
Organism: Enterobacter sp. JJBC (Prokaryotes > Bacteria > Enterobacteria > Enterobacter)
Genes are placed on KEGG's reference pathway by orthology. The organism may not use every step.
Only part of this genome's gene assignments is listed here.
Class: Metabolism > Amino acid metabolism

## Histidine biosynthesis, PRPP => histidine (module M00026, complete in this genome)
1. 5-Phospho-alpha-D-ribose 1-diphosphate <=> 1-(5-Phospho-D-ribosyl)-ATP. 1-(5-Phospho-D-ribosyl)-ATP + Diphosphate <=> ATP + 5-Phospho-alpha-D-ribose 1-diphosphate (R01071, EC 2.4.2.17). Catalysed by ATP phosphoribosyltransferase: hisG (RY075_14890).
2. 1-(5-Phospho-D-ribosyl)-ATP => Phosphoribosyl-AMP. 1-(5-Phospho-D-ribosyl)-ATP + H2O <=> Phosphoribosyl-AMP + Diphosphate (R04035, EC 3.6.1.31). Catalysed by phosphoribosyl-AMP cyclohydrolase / phosphoribosyl-ATP pyrophosphohydrolase: hisIE (RY075_14925).
3. Phosphoribosyl-AMP => 5-(5-Phospho-D-ribosylaminoformimino)-1-(5-phosphoribosyl)-imidazole-4-carboxamide. Phosphoribosyl-AMP + H2O <=> 5-(5-Phospho-D-ribosylaminoformimino)-1-(5-phosphoribosyl)-imidazole-4-carboxamide (R04037, EC 3.5.4.19). Catalysed by phosphoribosyl-AMP cyclohydrolase / phosphoribosyl-ATP pyrophosphohydrolase: hisIE.
4. 5-(5-Phospho-D-ribosylaminoformimino)-1-(5-phosphoribosyl)-imidazole-4-carboxamide => N-(5'-Phospho-D-1'-ribulosylformimino)-5-amino-1-(5''-phospho-D-ribosyl)-4-imidazolecarboxamide. Reaction R04640.
5. N-(5'-Phospho-D-1'-ribulosylformimino)-5-amino-1-(5''-phospho-D-ribosyl)-4-imidazolecarboxamide => D-erythro-1-(Imidazol-4-yl)glycerol 3-phosphate. N-(5'-Phospho-D-1'-ribulosylformimino)-5-amino-1-(5''-phospho-D-ribosyl)-4-imidazolecarboxamide + L-Glutamine <=> D-erythro-1-(Imidazol-4-yl)glycerol 3-phosphate + 1-(5'-Phosphoribosyl)-5-amino-4-imidazolecarboxamide + L-Glutamate (R04558, EC 4.3.2.10). Catalysed by imidazole glycerol-phosphate synthase subunit HisF: hisF (RY075_14920); imidazole glycerol-phosphate synthase subunit HisH: hisH (RY075_14910).
6. D-erythro-1-(Imidazol-4-yl)glycerol 3-phosphate => 3-(Imidazol-4-yl)-2-oxopropyl phosphate. D-erythro-1-(Imidazol-4-yl)glycerol 3-phosphate <=> 3-(Imidazol-4-yl)-2-oxopropyl phosphate + H2O (R03457, EC 4.2.1.19). Catalysed by imidazoleglycerol-phosphate dehydratase / histidinol-phosphatase: hisB (RY075_14905).
7. 3-(Imidazol-4-yl)-2-oxopropyl phosphate <=> L-Histidinol phosphate. L-Histidinol phosphate + 2-Oxoglutarate <=> 3-(Imidazol-4-yl)-2-oxopropyl phosphate + L-Glutamate (R03243, EC 2.6.1.9). Catalysed by histidinol-phosphate aminotransferase: hisC (RY075_14900).
8. L-Histidinol phosphate => L-Histidinol. L-Histidinol phosphate + H2O <=> L-Histidinol + Orthophosphate (R03013, EC 3.1.3.15). Catalysed by imidazoleglycerol-phosphate dehydratase / histidinol-phosphatase: hisB.
9. L-Histidinol => L-Histidinal. L-Histidinol + NAD+ <=> L-Histidinal + NADH + H+ (R03012, EC 1.1.1.23). Catalysed by histidinol dehydrogenase: hisD (RY075_14895).
10. L-Histidinal => L-Histidine. L-Histidinal + H2O + NAD+ <=> L-Histidine + NADH + H+ (R01163, EC 1.1.1.23). Catalysed by histidinol dehydrogenase: hisD.

## Histidine degradation, histidine => N-formiminoglutamate => glutamate (module M00045, complete in this genome)
1. L-Histidine => Urocanate. L-Histidine <=> Urocanate + Ammonia (R01168, EC 4.3.1.3). Catalysed by histidine ammonia-lyase: hutH (RY075_07100).
2. Urocanate => 4-Imidazolone-5-propanoate. 4-Imidazolone-5-propanoate <=> Urocanate + H2O (R02914, EC 4.2.1.49). Catalysed by urocanate hydratase: hutU (RY075_07095).
3. 4-Imidazolone-5-propanoate => N-Formimino-L-glutamate. 4-Imidazolone-5-propanoate + H2O <=> N-Formimino-L-glutamate (R02288, EC 3.5.2.7). Catalysed by imidazolonepropionase: hutI (RY075_07080).
4. N-Formimino-L-glutamate => N-Formyl-L-glutamate. Reaction R02286.
5. N-Formyl-L-glutamate => L-Glutamate. Reaction R00525.
Alternative to steps 4-5: N-Formimino-L-glutamate => L-Glutamate. N-Formimino-L-glutamate + H2O <=> L-Glutamate + Formamide (R02285, EC 3.5.3.8). Catalysed by formiminoglutamase: hutG (RY075_07085).

## Further reactions
L-Glutamate + L-Cysteine => gamma-L-Glutamyl-L-cysteine. ATP + L-Glutamate + L-Cysteine <=> ADP + Orthophosphate + gamma-L-Glutamyl-L-cysteine (R00894, EC 6.3.2.2). Catalysed by glutamate---cysteine ligase: gshA (RY075_17800).

## Modules complete in this genome
Histidine biosynthesis, PRPP => histidine (M00026)
Histidine degradation, histidine => N-formiminoglutamate => glutamate (M00045)
